262727.7 (emmamglass/PATHGENN): Methane metabolism
Organism: Haemophilus influenzae R2846
9 reactions and 11 genes.
The model file names no subsystems; reactions are grouped by the subsystem or pathway that their identifiers have in BiGG, VMH, KEGG or MetaCyc, so a group may be only a fragment of its pathway.
Gene identifiers with a prefix, such as fnc:HMPREF0946_01282, appear to be sequence matches in KEGG and can belong to other species.

- H4MPT + L-Serine ⇌ 5,10-Methylenetetrahydromethanopterin + H2O + Glycine in the cytosol. 5,10-methylenetetrahydromethanopterin:glycine hydroxymethyltransferase (EC 2.1.2.-, 2.1.2.1), encoded by fnc:HMPREF0946_01282 or hip:CGSHiEE_07580.
- Glycerone-phosphate + Glyceraldehyde3-phosphate ⇌ D-fructose-1,6-bisphosphate in the cytosol. Fructose-Bisphosphate Aldolase, Putative (EC 4.1.2.13), encoded by hip:CGSHiEE_00370.
- H2O + D-fructose-1,6-bisphosphate ⇌ D-fructose-6-phosphate + Phosphate in the cytosol. Fructose-1,6-Bisphosphatase, Putative / D-Fructose-1,6-Bisphosphate 1-Phosphohydrolase, Putative / Fbpase, Putative (EC 3.1.3.11), encoded by hie:R2846_1667 or hie:R2846_1125.
- ATP + D-fructose-6-phosphate ⇌ ADP + H+ + D-fructose-1,6-bisphosphate in the cytosol. Phosphofructokinase (EC 2.7.1.11), encoded by hie:R2846_1329.
- Formylmethanofuran + H2O ⇌ Methanofuran + Formate in the cytosol. rxn07849 (EC 1.2.99.5), encoded by afg:AFULGI_00004370.
- NADP + Formate → NADPH + CO2 in the cytosol. Formate dehydrogenase (NADP+) (EC 1.17.1.10, 1.2.1.43), encoded by dal:Dalk_2596.
- H2O + S-Formylglutathione ⇌ GSH + Formate + H+ in the cytosol. S-FORMYLGLUTATHIONE-HYDROLASE-RXN (EC 3.1.2.12), encoded by hie:R2846_0455.
- S-(Hydroxymethyl)glutathione + NAD ⇌ S-Formylglutathione + NADH + H+ in the cytosol. RXN-2962 (EC 1.-.-.-, 1.1.1.284), encoded by hie:R2846_0454.
- Coenzyme F420 + ATP + L-Glutamate → 5-O-({[(2S)-1-{[(1S)-1-carboxylato-4-{[(1S)-1-carboxylato-4-{[(1S)-1,3-dicarboxylatopropyl]amino}-4-oxobutyl]amino}-4-oxobutyl]amino}-1-oxopropan-2-yl]oxy}phosphinato)-1-deoxy-1-(8-hydroxy-2,4-dioxo-2H-pyrimido[4,5-b]quinolin-3-id-10(4H)-yl)-D-ribitol + ADP + Phosphate + H+ in the cytosol. L-glutamate:coenzyme gamma-F420-2 (ADP-forming) (EC 6.3.2.32), encoded by proc:Ptc2401_00937.